Cardiolipin Biosynthesis CL(22:5(7Z,10Z,13Z,16Z,19Z)/14:0/22:5(4Z,7Z,10Z,13Z,16Z)/22:5(4Z,7Z,10Z,13Z,16Z)) (SMP0308627)

Organism: Mus musculus
Category: Metabolite Pathway / Metabolic

Summary:
Cardiolipin (CL) is an important component of the inner mitochondrial membrane where it constitutes about 20% of the total lipid composition. It is essential for the optimal function of numerous enzymes that are involved in mitochondrial energy metabolism (Wikipedia). Cardiolipin biosynthesis occurs mainly in the mitochondria, but there also exists an alternative synthesis route for CDP-diacylglycerol that takes place in the endoplasmic reticulum. This second route may supplement this pathway. All membrane-localized enzymes are coloured dark green in the image. First, dihydroxyacetone phosphate (or glycerone phosphate) from glycolysis is used by the cytosolic enzyme glycerol-3-phosphate dehydrogenase [NAD(+)] to synthesize sn-glycerol 3-phosphate. Second, the mitochondrial outer membrane enzyme glycerol-3-phosphate acyltransferase esterifies an acyl-group to the sn-1 position of sn-glycerol 3-phosphate to form 1-acyl-sn-glycerol 3-phosphate (lysophosphatidic acid or LPA). Third, the enzyme 1-acyl-sn-glycerol-3-phosphate acyltransferase converts LPA into phosphatidic acid (PA or 1,2-diacyl-sn-glycerol 3-phosphate) by esterifying an acyl-group to the sn-2 position of the glycerol backbone. PA is then transferred to the inner mitochondrial membrane to continue cardiolipin synthesis. Fourth, magnesium-dependent phosphatidate cytidylyltransferase catalyzes the conversion of PA into CDP-diacylglycerol. Fifth, CDP-diacylglycerol--glycerol-3-phosphate 3-phosphatidyltransferase synthesizes phosphatidylglycerophosphate (PGP). Sixth, phosphatidylglycerophosphatase and protein-tyrosine phosphatase dephosphorylates PGP to form phosphatidylglycerol (PG). Last, cardiolipin synthase catalyzes the synthesis of cardiolipin by transferring a phosphatidyl group from a second CDP-diacylglycerol to PG. It requires a divalent metal cation cofactor.

References:
PMID 3027100, PMID 3755721, PMID 3015943, PMID 1721057, PMID 16682971, PMID 16141072